One subsystem of KBase model GCF_000016065.1, a genome-scale metabolic model of Shewanella loihica PV-4: 21 reactions and 26 genes.
The model file names no subsystems; reactions are grouped by the subsystem or pathway that their identifiers have in BiGG, VMH, KEGG or MetaCyc, so a group may be only a fragment of its pathway.

1. ATP:L-aspartate 4-phosphotransferase, EC 2.7.2.4
   ATP + L-Aspartate <-> ADP + 4-Phospho-L-aspartate  (cytosol)
   Genes: SHEW_RS05560 and SHEW_RS04025 and SHEW_RS02670

2. L-Aspartate-4-semialdehyde:NADP+ oxidoreductase (phosphorylating), EC 1.2.1.11
   NADPH + H+ + 4-Phospho-L-aspartate -> NADP + Phosphate + L-Aspartate4-semialdehyde  (cytosol)
   Genes: SHEW_RS11945

3. L-Homoserine:NAD+ oxidoreductase, EC 1.1.1.3
   NAD + L-Homoserine <-> NADH + H+ + L-Aspartate4-semialdehyde  (cytosol)
   Genes: SHEW_RS05560 and SHEW_RS02670

4. L-Homoserine:NADP+ oxidoreductase, EC 1.1.1.3
   NADP + L-Homoserine <-> NADPH + H+ + L-Aspartate4-semialdehyde  (cytosol)
   Genes: SHEW_RS05560 and SHEW_RS02670

5. ATP:(R)-glycerate 3-phosphotransferase, EC 2.7.1.31
   ATP + Glycerate <-> ADP + H+ + 3-Phosphoglycerate  (cytosol)
   Genes: SHEW_RS13120

6. 3-Phospho-D-glycerate:NAD+ 2-oxidoreductase, EC 1.1.1.95
   NAD + 3-Phosphoglycerate <-> NADH + H+ + 3-Phosphonooxypyruvate  (cytosol)
   Genes: SHEW_RS16540 and SHEW_RS04560 and SHEW_RS02830

7. 3-Phosphoserine:2-oxoglutarate aminotransferase, EC 2.6.1.52
   2-Oxoglutarate + phosphoserine <-> L-Glutamate + 3-Phosphonooxypyruvate  (cytosol)
   Genes: SHEW_RS10095

8. ATP:L-homoserine O-phosphotransferase, EC 2.7.1.39
   ATP + L-Homoserine <-> ADP + H+ + O-Phospho-L-homoserine  (cytosol)
   Genes: SHEW_RS05565

9. O-phospho-L-homoserine phosphate-lyase (adding water;L-threonine-forming), EC 4.2.3.1, 4.2.99.2
   H2O + O-Phospho-L-homoserine -> Phosphate + L-Threonine  (cytosol)
   Genes: SHEW_RS05570

10. L-threonine ammonia-lyase (2-oxobutanoate-forming), EC 4.3.1.19
   L-Threonine -> NH3 + 2-Oxobutyrate  (cytosol)
   Genes: SHEW_RS01515

11. L-Threonine:NAD+ oxidoreductase, EC 1.1.1.103
   NAD + L-Threonine <-> NADH + H+ + L-2-Amino-acetoacetate  (cytosol)
   Genes: SHEW_RS19215

12. Acetyl-CoA:glycine C-acetyltransferase, EC 2.3.1.29
   Acetyl-CoA + Glycine <-> CoA + L-2-Amino-acetoacetate  (cytosol)
   Genes: SHEW_RS19210

13. L-threonine acetaldehyde-lyase (glycine-forming), EC 4.1.2.5
   L-Threonine <-> Glycine + Acetaldehyde  (cytosol)
   Genes: SHEW_RS05945

14. 5,10-Methylenetetrahydrofolate:glycine hydroxymethyltransferase, EC 2.1.2.1
   H2O + Glycine + 5-10-Methylenetetrahydrofolate <-> L-Serine + Tetrahydrofolate  (cytosol)
   Genes: SHEW_RS06095

15. L-serine ammonia-lyase, EC 4.2.1.13, 4.3.1.17, 4.3.1.19
   L-Serine -> NH3 + Pyruvate  (cytosol)
   Genes: SHEW_RS03810 and SHEW_RS08425

16. L-Serine:pyruvate aminotransferase, EC 2.6.1.51
   Pyruvate + L-Serine <-> L-Alanine + Hydroxypyruvate  (cytosol)
   Genes: SHEW_RS01520

17. L-serine hydro-lyase [adding 1-C-(indol-3-yl)glycerol 3-phosphate; L-tryptophan and glyceraldehyde-3-phosphate-forming], EC 4.2.1.20
   L-Serine + Indoleglycerol phosphate -> H2O + L-Tryptophan + Glyceraldehyde3-phosphate  (cytosol)
   Genes: SHEW_RS11680 and SHEW_RS11685

18. S-aminomethyldihydrolipoylprotein:(6S)-tetrahydrofolate aminomethyltransferase (ammonia-forming), EC 2.1.2.10
   Tetrahydrofolate + S-Aminomethyldihydrolipoylprotein -> NH3 + 5-10-Methylenetetrahydrofolate + Dihydrolipolprotein  (cytosol)
   Genes: SHEW_RS15845 and SHEW_RS15850

19. dihydrolipoylprotein:NAD+ oxidoreductase, EC 1.8.1.4
   NAD + Dihydrolipolprotein <-> NADH + H+ + Lipoylprotein  (cytosol)
   Genes: SHEW_RS17730 or (SHEW_RS15840 and SHEW_RS15845) or SHEW_RS15845

20. glycine:lipoylprotein oxidoreductase (decarboxylating and acceptor-aminomethylating), EC 1.4.4.2
   Glycine + H+ + Lipoylprotein -> CO2 + S-Aminomethyldihydrolipoylprotein  (cytosol)
   Genes: SHEW_RS15840

21. O-phospho-L-serine phosphohydrolase, EC 3.1.3.3
   H2O + phosphoserine -> Phosphate + L-Serine  (cytosol)
   Genes: SHEW_RS14505

Subsystem: Glycine, serine and threonine metabolism